EMBL GEMs Staphylococcus xylosus HKUOPL8: Anaplerotic Reactions
Organism: Staphylococcus xylosus HKUOPL8
5 reactions and 5 genes.
The model file names no subsystems; reactions are grouped by the subsystem or pathway that their identifiers have in BiGG, VMH, KEGG or MetaCyc, so a group may be only a fragment of its pathway.

1. Malic enzyme (NAD), EC 1.1.1.39
   L-Malate + NAD+ → CO2 + NADH + Pyruvate  (cytosol)
   Genes: DYA11_RS11025 or WP_038678711.1

2. Malic enzyme (NADP), EC 1.1.1.40
   L-Malate + NADP+ → CO2 + NADPH + Pyruvate  (cytosol)
   Genes: DYA11_RS11025

3. Inorganic diphosphatase, EC 3.6.1.1
   H2O + Diphosphate → H+ + 2 Phosphate  (cytosol)
   Genes: DYA11_RS04730 or DYA11_RS05905

4. Inorganic triphosphatase, EC 3.6.1.25
   H2O + Inorganic triphosphate → H+ + Phosphate + Diphosphate  (cytosol)
   Genes: DYA11_RS05905

5. Phosphoenolpyruvate carboxykinase, EC 4.1.1.49
   ATP + Oxaloacetate → ADP + CO2 + Phosphoenolpyruvate  (cytosol)
   Genes: pckA

Genes: DYA11_RS11025, WP_038678711.1, DYA11_RS04730, DYA11_RS05905, pckA